EMBL GEMs Campylobacter curvus 525 92: Cell Envelope Biosynthesis
Organism: Campylobacter curvus 525 92
107 reactions and 28 genes.
The model file names no subsystems; reactions are grouped by the subsystem or pathway that their identifiers have in BiGG, VMH, KEGG or MetaCyc, so a group may be only a fragment of its pathway.

1. 3-oxoacyl-[acyl-carrier-protein] reductase (n-C4:0) (3OAR40), EC 1.1.1.100
   Acetoacetyl-ACP + H+ + NADPH <-> (3R)-3-Hydroxyacyl-[acyl-carrier protein] + NADP+  (cytosol)
   Genes: WP_041743107.1

2. 3-hydroxyacyl-[acyl-carrier-protein] dehydratase (n-C4:0) (3HAD40), EC 4.2.1.58
   (3R)-3-Hydroxyacyl-[acyl-carrier protein] -> But-2-enoyl-[acyl-carrier protein] + H2O  (cytosol)
   Genes: fabZ

3. Enoyl-[acyl-carrier-protein] reductase (NADPH) (n-C4:0) (EAR40y), EC 2.3.1.86
   But-2-enoyl-[acyl-carrier protein] + H+ + NADPH -> Butyryl-ACP (n-C4:0ACP) + NADP+  (cytosol)

4. 3-oxoacyl-[acyl-carrier-protein] synthase (n-C6:0) (3OAS60), EC 2.3.1.86
   Butyryl-ACP (n-C4:0ACP) + H+ + Malonyl-[acyl-carrier protein] -> 3-Oxohexanoyl-[acyl-carrier protein] + Acyl carrier protein + CO2  (cytosol)
   Genes: WP_011992647.1 or WP_041743453.1

5. 3-oxoacyl-[acyl-carrier-protein] reductase (n-C6:0) (3OAR60), EC 2.3.1.86
   3-Oxohexanoyl-[acyl-carrier protein] + H+ + NADPH <-> (R)-3-Hydroxyhexanoyl-[acyl-carrier protein] + NADP+  (cytosol)
   Genes: WP_041743107.1

6. 3-hydroxyacyl-[acyl-carrier-protein] dehydratase (n-C6:0) (3HAD60), EC 4.2.1.59
   (R)-3-Hydroxyhexanoyl-[acyl-carrier protein] -> H2O + Trans-Hex-2-enoyl-[acyl-carrier protein]  (cytosol)
   Genes: fabZ

7. Enoyl-[acyl-carrier-protein] reductase (NADPH) (n-C6:0) (EAR60y), EC 2.3.1.86
   H+ + NADPH + Trans-Hex-2-enoyl-[acyl-carrier protein] -> Hexanoyl-ACP (n-C6:0ACP) + NADP+  (cytosol)

8. 3-oxoacyl-[acyl-carrier-protein] synthase (n-C8:0) (3OAS80), EC 2.3.1.86
   H+ + Hexanoyl-ACP (n-C6:0ACP) + Malonyl-[acyl-carrier protein] -> 3-Oxooctanoyl-[acyl-carrier protein] + Acyl carrier protein + CO2  (cytosol)
   Genes: WP_011992647.1 or WP_041743453.1

9. 3-oxoacyl-[acyl-carrier-protein] reductase (n-C8:0) (3OAR80), EC 2.3.1.86
   3-Oxooctanoyl-[acyl-carrier protein] + H+ + NADPH <-> (R)-3-Hydroxyoctanoyl-[acyl-carrier protein] + NADP+  (cytosol)
   Genes: WP_041743107.1

10. 3-hydroxyacyl-[acyl-carrier-protein] dehydratase (n-C8:0) (3HAD80), EC 4.2.1.59
   (R)-3-Hydroxyoctanoyl-[acyl-carrier protein] -> H2O + Trans-Oct-2-enoyl-[acyl-carrier protein]  (cytosol)
   Genes: fabZ

11. Enoyl-[acyl-carrier-protein] reductase (NADH) (n-C8:0) (EAR80x), EC 2.3.1.-
   H+ + NADH + Trans-Oct-2-enoyl-[acyl-carrier protein] -> NAD+ + Octanoyl-ACP (n-C8:0ACP)  (cytosol)

12. 3-oxoacyl-[acyl-carrier-protein] synthase (n-C10:0) (3OAS100), EC 2.3.1.86
   H+ + Malonyl-[acyl-carrier protein] + Octanoyl-ACP (n-C8:0ACP) -> 3-Oxodecanoyl-[acyl-carrier protein] + Acyl carrier protein + CO2  (cytosol)
   Genes: WP_011992647.1 or WP_041743453.1

13. 3-oxoacyl-[acyl-carrier-protein] reductase (n-C10:0) (3OAR100), EC 2.3.1.86
   3-Oxodecanoyl-[acyl-carrier protein] + H+ + NADPH <-> (R)-3-Hydroxydecanoyl-[acyl-carrier protein] + NADP+  (cytosol)
   Genes: WP_041743107.1

14. 3-hydroxyacyl-[acyl-carrier-protein] dehydratase (n-C10:0) (3HAD100), EC 4.2.1.59
   (R)-3-Hydroxydecanoyl-[acyl-carrier protein] -> H2O + Trans-Dec-2-enoyl-[acyl-carrier protein]  (cytosol)
   Genes: fabZ

15. Enoyl-[acyl-carrier-protein] reductase (NADH) (n-C10:0) (EAR100x), EC 2.3.1.-
   H+ + NADH + Trans-Dec-2-enoyl-[acyl-carrier protein] -> Decanoyl-ACP (n-C10:0ACP) + NAD+  (cytosol)

16. 3-oxoacyl-[acyl-carrier-protein] synthase (n-C12:0) (3OAS120), EC 2.3.1.86
   Decanoyl-ACP (n-C10:0ACP) + H+ + Malonyl-[acyl-carrier protein] -> 3-Oxododecanoyl-[acyl-carrier protein] + Acyl carrier protein + CO2  (cytosol)
   Genes: WP_011992647.1 or WP_041743453.1

17. 3-oxoacyl-[acyl-carrier-protein] reductase (n-C12:0) (3OAR120), EC 2.3.1.86
   3-Oxododecanoyl-[acyl-carrier protein] + H+ + NADPH <-> (R)-3-Hydroxydodecanoyl-[acyl-carrier protein] + NADP+  (cytosol)
   Genes: WP_041743107.1

18. 3-hydroxyacyl-[acyl-carrier-protein] dehydratase (n-C12:0) (3HAD120), EC 4.2.1.59
   (R)-3-Hydroxydodecanoyl-[acyl-carrier protein] -> H2O + Trans-Dodec-2-enoyl-[acyl-carrier protein]  (cytosol)
   Genes: fabZ

19. Enoyl-[acyl-carrier-protein] reductase (NADH) (n-C12:0) (EAR120x), EC 2.3.1.-
   H+ + NADH + Trans-Dodec-2-enoyl-[acyl-carrier protein] -> Dodecanoyl-ACP (n-C12:0ACP) + NAD+  (cytosol)

20. 3-oxoacyl-[acyl-carrier-protein] synthase (n-C14:0) (3OAS140), EC 2.3.1.86
   Dodecanoyl-ACP (n-C12:0ACP) + H+ + Malonyl-[acyl-carrier protein] -> 3-Oxotetradecanoyl-[acyl-carrier protein] + Acyl carrier protein + CO2  (cytosol)
   Genes: WP_011992647.1 or WP_041743453.1

21. 3-oxoacyl-[acyl-carrier-protein] reductase (n-C14:0) (3OAR140), EC 2.3.1.86
   3-Oxotetradecanoyl-[acyl-carrier protein] + H+ + NADPH <-> (R)-3-Hydroxytetradecanoyl-[acyl-carrier protein] + NADP+  (cytosol)
   Genes: WP_041743107.1

22. 3-hydroxyacyl-[acyl-carrier-protein] dehydratase (n-C14:0) (3HAD140), EC 4.2.1.59
   (R)-3-Hydroxytetradecanoyl-[acyl-carrier protein] -> H2O + Trans-Tetradec-2-enoyl-[acyl-carrier protein]  (cytosol)
   Genes: fabZ

23. Enoyl-[acyl-carrier-protein] reductase (NADH) (n-C14:0) (EAR140x), EC 2.3.1.-
   H+ + NADH + Trans-Tetradec-2-enoyl-[acyl-carrier protein] -> Myristoyl-ACP (n-C14:0ACP) + NAD+  (cytosol)

24. 3-oxoacyl-[acyl-carrier-protein] synthase (n-C16:0) (3OAS160), EC 2.3.1.86
   H+ + Malonyl-[acyl-carrier protein] + Myristoyl-ACP (n-C14:0ACP) -> 3-Oxohexadecanoyl-[acyl-carrier protein] + Acyl carrier protein + CO2  (cytosol)
   Genes: WP_011992647.1 or WP_041743453.1

25. 3-oxoacyl-[acyl-carrier-protein] reductase (n-C16:0) (3OAR160), EC 2.3.1.86
   3-Oxohexadecanoyl-[acyl-carrier protein] + H+ + NADPH <-> R-3-hydroxypalmitoyl-[acyl-carrier protein] + NADP+  (cytosol)
   Genes: WP_041743107.1

26. 3-hydroxyacyl-[acyl-carrier-protein] dehydratase (n-C16:0) (3HAD160), EC 4.2.1.59
   R-3-hydroxypalmitoyl-[acyl-carrier protein] -> H2O + Trans-Hexadec-2-enoyl-[acyl-carrier protein]  (cytosol)
   Genes: fabZ

27. Enoyl-[acyl-carrier-protein] reductase (NADH) (n-C16:0) (EAR160x), EC 1.3.1.9
   H+ + NADH + Trans-Hexadec-2-enoyl-[acyl-carrier protein] -> NAD+ + Palmitoyl-ACP (n-C16:0ACP)  (cytosol)

28. 3-oxoacyl-[acyl-carrier-protein] synthase (n-C18:0) (3OAS180), EC 2.3.1.41
   H+ + Malonyl-[acyl-carrier protein] + Palmitoyl-ACP (n-C16:0ACP) -> 3-Oxooctadecanoyl-[acyl-carrier protein] + Acyl carrier protein + CO2  (cytosol)
   Genes: WP_011992647.1 or WP_041743453.1

29. 3-oxoacyl-[acyl-carrier-protein] reductase (n-C18:0) (3OAR180), EC 1.1.1.100
   3-Oxooctadecanoyl-[acyl-carrier protein] + H+ + NADPH <-> (R)-3-Hydroxyoctadecanoyl-[acyl-carrier protein] + NADP+  (cytosol)
   Genes: WP_041743107.1

30. 3-hydroxyacyl-[acyl-carrier-protein] dehydratase (n-C18:0) (3HAD180), EC 4.2.1.61
   (R)-3-Hydroxyoctadecanoyl-[acyl-carrier protein] -> H2O + Trans-octadec-2-enoyl-[acyl-carrier protein]  (cytosol)
   Genes: fabZ

31. Enoyl-[acyl-carrier-protein] reductase (NADH) (n-C18:0) (EAR180x), EC 1.3.1.9
   H+ + NADH + Trans-octadec-2-enoyl-[acyl-carrier protein] -> NAD+ + Octadecanoyl-ACP (n-C18:0ACP)  (cytosol)

32. Acyl-[acyl-carrier-protein] synthetase (n-C14:0) (AACPS1), EC 6.2.1.20
   Acyl carrier protein + ATP + Tetradecanoate (n-C14:0) -> AMP + Myristoyl-ACP (n-C14:0ACP) + Diphosphate  (cytosol)
   Genes: WP_011991791.1

33. Acyl-[acyl-carrier-protein] synthetase  (n-C14:1) (AACPS2), EC 6.2.1.20
   Acyl carrier protein + ATP + Tetradecenoate (n-C14:1) -> AMP + Diphosphate + Cis-tetradec-7-enoyl-[acyl-carrier protein] (n-C14:1)  (cytosol)
   Genes: WP_011991791.1

34. 3-oxoacyl-[acyl-carrier-protein] synthase (n-C16:1) (3OAS161), EC 2.3.1.41
   H+ + Malonyl-[acyl-carrier protein] + Cis-tetradec-7-enoyl-[acyl-carrier protein] (n-C14:1) -> 3-oxo-cis-palm-9-eoyl-[acyl-carrier protein] + Acyl carrier protein + CO2  (cytosol)
   Genes: WP_011992647.1 or WP_041743453.1

35. 3-oxoacyl-[acyl-carrier-protein] reductase (n-C16:1) (3OAR161), EC 1.1.1.100
   3-oxo-cis-palm-9-eoyl-[acyl-carrier protein] + H+ + NADPH -> (R)-3-hydroxy-cis-palm-9-eoyl-[acyl-carrier protein] + NADP+  (cytosol)
   Genes: WP_041743107.1

36. 3-hydroxyacyl-[acyl-carrier-protein] dehydratase (n-C16:1) (3HAD161), EC 4.2.1.61
   (R)-3-hydroxy-cis-palm-9-eoyl-[acyl-carrier protein] -> H2O + Trans-3-cis-9-palmitoleoyl-[acyl-carrier protein]  (cytosol)
   Genes: fabZ

37. Enoyl-[acyl-carrier-protein] reductase (NADH) (n-C16:1) (EAR161x), EC 1.3.1.9
   H+ + NADH + Trans-3-cis-9-palmitoleoyl-[acyl-carrier protein] -> Cis-hexadec-9-enoyl-[acyl-carrier protein] (n-C16:1) + NAD+  (cytosol)

38. 3-oxoacyl-[acyl-carrier-protein] synthase (n-C18:1) (3OAS181), EC 2.3.1.179
   H+ + Cis-hexadec-9-enoyl-[acyl-carrier protein] (n-C16:1) + Malonyl-[acyl-carrier protein] -> 3-oxo-cis-vacc-11-enoyl-[acyl-carrier protein] + Acyl carrier protein + CO2  (cytosol)
   Genes: WP_011992647.1 or WP_041743453.1

39. 3-oxoacyl-[acyl-carrier-protein] reductase (n-C18:1) (3OAR181), EC 1.1.1.100
   3-oxo-cis-vacc-11-enoyl-[acyl-carrier protein] + H+ + NADPH -> (R)-3-hydroxy-cis-vacc-11-enoyl-[acyl-carrier protein] + NADP+  (cytosol)
   Genes: WP_041743107.1

40. 3-hydroxyacyl-[acyl-carrier-protein] dehydratase (n-C18:1) (3HAD181), EC 4.2.1.61
   (R)-3-hydroxy-cis-vacc-11-enoyl-[acyl-carrier protein] -> H2O + Trans-3-cis-11-vacceoyl-[acyl-carrier protein]  (cytosol)
   Genes: fabZ

41. Enoyl-[acyl-carrier-protein] reductase (NADH) (n-C18:1) (EAR181x), EC 1.3.1.9
   H+ + NADH + Trans-3-cis-11-vacceoyl-[acyl-carrier protein] -> NAD+ + Cis-octadec-11-enoyl-[acyl-carrier protein] (n-C18:1)  (cytosol)

42. Acyl-[acyl-carrier-protein] synthetase  (n-C16:0) (AACPS3), EC 6.2.1.20
   Acyl carrier protein + ATP + Hexadecanoate (n-C16:0) -> AMP + Palmitoyl-ACP (n-C16:0ACP) + Diphosphate  (cytosol)
   Genes: WP_011991791.1

43. Acyl-[acyl-carrier-protein] synthetase  (n-C16:1) (AACPS4)
   Acyl carrier protein + ATP + Hexadecenoate (n-C16:1) -> AMP + Cis-hexadec-9-enoyl-[acyl-carrier protein] (n-C16:1) + Diphosphate  (cytosol)
   Genes: WP_011991791.1

44. Acyl-[acyl-carrier-protein] synthetase  (n-C18:1) (AACPS5)
   Acyl carrier protein + ATP + Octadecenoate (n-C18:1) -> AMP + Cis-octadec-11-enoyl-[acyl-carrier protein] (n-C18:1) + Diphosphate  (cytosol)
   Genes: WP_011991791.1

45. Acyl-[acyl-carrier-protein] synthetase  (n-C18:0) (AACPS6), EC 6.2.1.20
   Acyl carrier protein + ATP + Octadecanoate (n-C18:0) -> AMP + Octadecanoyl-ACP (n-C18:0ACP) + Diphosphate  (cytosol)
   Genes: WP_011991791.1

46. Acyl-[acyl-carrier-protein] synthetase  (n-C12:0) (AACPS7), EC 6.2.1.
   Acyl carrier protein + ATP + Dodecanoate (n-C12:0) -> AMP + Dodecanoyl-ACP (n-C12:0ACP) + Diphosphate  (cytosol)
   Genes: WP_011991791.1

47. Acyl-[acyl-carrier-protein] synthetase  (n-C10:0) (AACPS8), EC 6.2.1.20
   Acyl carrier protein + ATP + Decanoate (n-C10:0) -> AMP + Decanoyl-ACP (n-C10:0ACP) + Diphosphate  (cytosol)
   Genes: WP_011991791.1

48. Acyl-[acyl-carrier-protein] synthetase  (n-C8:0) (AACPS9), EC 6.2.1.
   Acyl carrier protein + ATP + Octanoate (n-C8:0) -> AMP + Octanoyl-ACP (n-C8:0ACP) + Diphosphate  (cytosol)
   Genes: WP_011991791.1

49. Trans-2-decenoyl-ACP isomerase (T2DECAI)
   Trans-Dec-2-enoyl-[acyl-carrier protein] <-> Cis-dec-3-enoyl-[acyl-carrier protein] (n-C10:1)  (cytosol)
   Genes: fabZ

50. 3-oxoacyl-[acyl-carrier-protein] synthase (n-C12:1) (3OAS121), EC 2.3.1.41
   Cis-dec-3-enoyl-[acyl-carrier protein] (n-C10:1) + H+ + Malonyl-[acyl-carrier protein] -> 3-oxo-cis-dodec-5-enoyl-[acyl-carrier protein] + Acyl carrier protein + CO2  (cytosol)
   Genes: WP_011992647.1 or WP_041743453.1

51. 3-oxoacyl-[acyl-carrier-protein] reductase (n-C12:1) (3OAR121), EC 1.1.1.100
   3-oxo-cis-dodec-5-enoyl-[acyl-carrier protein] + H+ + NADPH -> (R)-3-hydroxy-cis-dodec-5-enoyl-[acyl-carrier protein] + NADP+  (cytosol)
   Genes: WP_041743107.1

52. 3-hydroxyacyl-[acyl-carrier-protein] dehydratase (n-C12:1) (3HAD121), EC 4.2.1.61
   (R)-3-hydroxy-cis-dodec-5-enoyl-[acyl-carrier protein] -> H2O + Trans-3-cis-5-dodecenoyl-[acyl-carrier protein]  (cytosol)
   Genes: fabZ

53. Enoyl-[acyl-carrier-protein] reductase (NADH) (n-C12:1) (EAR121x), EC 1.3.1.9
   H+ + NADH + Trans-3-cis-5-dodecenoyl-[acyl-carrier protein] -> Cis-dodec-5-enoyl-[acyl-carrier protein] (n-C12:1) + NAD+  (cytosol)

54. 3-oxoacyl-[acyl-carrier-protein] synthase (n-C14:1) (3OAS141), EC 2.3.1.41
   Cis-dodec-5-enoyl-[acyl-carrier protein] (n-C12:1) + H+ + Malonyl-[acyl-carrier protein] -> 3-oxo-cis-myristol-7-eoyl-[acyl-carrier protein] + Acyl carrier protein + CO2  (cytosol)
   Genes: WP_011992647.1 or WP_041743453.1

55. 3-oxoacyl-[acyl-carrier-protein] reductase (n-C14:1) (3OAR141), EC 1.1.1.100
   3-oxo-cis-myristol-7-eoyl-[acyl-carrier protein] + H+ + NADPH -> (R)-3-hydroxy-cis-myristol-7-eoyl-[acyl-carrier protein] + NADP+  (cytosol)
   Genes: WP_041743107.1

56. 3-hydroxyacyl-[acyl-carrier-protein] dehydratase (n-C14:1) (3HAD141), EC 4.2.1.61
   (R)-3-hydroxy-cis-myristol-7-eoyl-[acyl-carrier protein] -> H2O + Trans-3-cis-7-myristoleoyl-[acyl-carrier protein]  (cytosol)
   Genes: fabZ

57. Enoyl-[acyl-carrier-protein] reductase (NADH) (n-C14:1) (EAR141x), EC 1.3.1.9
   H+ + NADH + Trans-3-cis-7-myristoleoyl-[acyl-carrier protein] -> NAD+ + Cis-tetradec-7-enoyl-[acyl-carrier protein] (n-C14:1)  (cytosol)

58. D-alanine-D-alanine ligase (reversible) (ALAALAr), EC 6.3.2.4
   2 D-Alanine + ATP <-> ADP + D-Alanyl-D-alanine + H+ + Phosphate  (cytosol)
   Genes: WP_011992262.1

59. UDP-N-acetylmuramoyl-L-alanyl-D-glutamyl-meso-2,6-diaminopimeloyl-D-alanyl-D-alanine synthetase (UGMDDS), EC 6.3.2.10
   D-Alanyl-D-alanine + ATP + UDP-N-acetylmuramoyl-L-alanyl-D-gamma-glutamyl-meso-2,6-diaminopimelate -> ADP + H+ + Phosphate + UDP-N-acetylmuramoyl-L-alanyl-D-glutamyl-meso-2,6-diaminopimeloyl-D-alanyl-D-alanine  (cytosol)
   Genes: WP_011992264.1

60. Phospho-N-acetylmuramoyl-pentapeptide-transferase (meso-2,6-diaminopimelate) (PAPPT3), EC 2.7.8.13
   Undecaprenyl phosphate + UDP-N-acetylmuramoyl-L-alanyl-D-glutamyl-meso-2,6-diaminopimeloyl-D-alanyl-D-alanine -> Undecaprenyl-diphospho-N-acetylmuramoyl-L-alanyl-D-glutamyl-meso-2,6-diaminopimeloyl-D-alanyl-D-alanine + UMP  (cytosol)
   Genes: WP_011991862.1

61. UDP-N-acetylglucosamine-N-acetylmuramyl-(pentapeptide)pyrophosphoryl-undecaprenol N-acetylglucosamine transferase (UAGPT3), EC 2.4.1.227
   UDP-N-acetyl-D-glucosamine + Undecaprenyl-diphospho-N-acetylmuramoyl-L-alanyl-D-glutamyl-meso-2,6-diaminopimeloyl-D-alanyl-D-alanine -> H+ + Undecaprenyl-diphospho-N-acetylmuramoyl-(N-acetylglucosamine)-L-ala-D-glu-meso-2,6-diaminopimeloyl-D-ala-D-ala + UDP  (cytosol)
   Genes: WP_011992322.1

62. PBP substrate translocator (UAAGMDt)
   Undecaprenyl-diphospho-N-acetylmuramoyl-(N-acetylglucosamine)-L-ala-D-glu-meso-2,6-diaminopimeloyl-D-ala-D-ala [cytosol] <-> Undecaprenyl-diphospho-N-acetylmuramoyl-(N-acetylglucosamine)-L-ala-D-glu-meso-2,6-diaminopimeloyl-D-ala-D-ala [extracellular space]

63. Fatty-acid-CoA ligase (decanoate transport via vectoral Co-A coupling) (FACOAL100t2pp)
   ATP [cytosol] + CoA [cytosol] + Decanoate (n-C10:0) [periplasm] + H+ [periplasm] -> AMP [cytosol] + Decanoyl-CoA (n-C10:0CoA) [cytosol] + H+ [cytosol] + Diphosphate [cytosol]
   Genes: WP_011991704.1

64. Fatty-acid-CoA thioesterase (decanoate) (FACOAE100), EC 3.1.2.2
   Decanoyl-CoA (n-C10:0CoA) + H2O -> CoA + Decanoate (n-C10:0) + H+  (cytosol)

65. Fatty-acid-CoA ligase (dodecanoate transport via vectoral Co-A coupling) (FACOAL120t2pp)
   ATP [cytosol] + CoA [cytosol] + Dodecanoate (n-C12:0) [periplasm] + H+ [periplasm] -> AMP [cytosol] + Dodecanoyl-CoA (n-C12:0CoA) [cytosol] + H+ [cytosol] + Diphosphate [cytosol]
   Genes: WP_011991704.1

66. Fatty-acid-CoA thioesterase (dodecanoate) (FACOAE120), EC 3.1.2.2
   Dodecanoyl-CoA (n-C12:0CoA) + H2O -> CoA + Dodecanoate (n-C12:0) + H+  (cytosol)

67. Fatty-acid-CoA ligase (tetradecanoate transport via vectoral Co-A coupling) (FACOAL140t2pp)
   ATP [cytosol] + CoA [cytosol] + H+ [periplasm] + Tetradecanoate (n-C14:0) [periplasm] -> AMP [cytosol] + H+ [cytosol] + Diphosphate [cytosol] + Tetradecanoyl-CoA (n-C14:0CoA) [cytosol]
   Genes: WP_011991704.1

68. Fatty-acid-CoA thioesterase (tetradecanoate) (FACOAE140), EC 3.1.2.2
   H2O + Tetradecanoyl-CoA (n-C14:0CoA) -> CoA + H+ + Tetradecanoate (n-C14:0)  (cytosol)
   Genes: WP_009650725.1

69. Fatty-acid-CoA ligase (tetradecenoate transport via vectoral Co-A coupling) (FACOAL141t2pp)
   ATP [cytosol] + CoA [cytosol] + H+ [periplasm] + Tetradecenoate (n-C14:1) [periplasm] -> AMP [cytosol] + H+ [cytosol] + Diphosphate [cytosol] + Tetradecenoyl-CoA (n-C14:1CoA) [cytosol]
   Genes: WP_011991704.1

70. Fatty-acid-CoA thioesterase (tetradecenoate) (FACOAE141)
   H2O + Tetradecenoyl-CoA (n-C14:1CoA) -> CoA + H+ + Tetradecenoate (n-C14:1)  (cytosol)

71. Fatty-acid-CoA ligase (hexadecanoate transport via vectoral Co-A coupling) (FACOAL160t2pp)
   ATP [cytosol] + CoA [cytosol] + H+ [periplasm] + Hexadecanoate (n-C16:0) [periplasm] -> AMP [cytosol] + H+ [cytosol] + Palmitoyl-CoA (n-C16:0CoA) [cytosol] + Diphosphate [cytosol]
   Genes: WP_011991704.1

72. Fatty-acid-CoA thioesterase (hexadecanoate) (FACOAE160), EC 3.1.2.22
   H2O + Palmitoyl-CoA (n-C16:0CoA) -> CoA + H+ + Hexadecanoate (n-C16:0)  (cytosol)
   Genes: WP_009650725.1

73. Fatty-acid-CoA ligase (hexadecenoate transport via vectoral Co-A coupling) (FACOAL161t2pp)
   ATP [cytosol] + CoA [cytosol] + H+ [periplasm] + Hexadecenoate (n-C16:1) [periplasm] -> AMP [cytosol] + H+ [cytosol] + Hexadecenoyl-CoA (n-C16:1CoA) [cytosol] + Diphosphate [cytosol]
   Genes: WP_011991704.1

74. Fatty-acid-CoA thioesterase (hexadecenoate) (FACOAE161)
   H2O + Hexadecenoyl-CoA (n-C16:1CoA) -> CoA + H+ + Hexadecenoate (n-C16:1)  (cytosol)
   Genes: WP_009650725.1

75. Fatty-acid-CoA ligase (octadecanoate transport via vectoral Co-A coupling) (FACOAL180t2pp)
   ATP [cytosol] + CoA [cytosol] + H+ [periplasm] + Octadecanoate (n-C18:0) [periplasm] -> AMP [cytosol] + H+ [cytosol] + Diphosphate [cytosol] + Stearoyl-CoA (n-C18:0CoA) [cytosol]
   Genes: WP_011991704.1

76. Fatty-acid-CoA thioesterase (octadecanoate) (FACOAE180), EC 3.1.2.2
   H2O + Stearoyl-CoA (n-C18:0CoA) -> CoA + H+ + Octadecanoate (n-C18:0)  (cytosol)

77. Fatty-acid-CoA ligase (octadecenoate transport via vectoral Co-A coupling) (FACOAL181t2pp)
   ATP [cytosol] + CoA [cytosol] + H+ [periplasm] + Octadecenoate (n-C18:1) [periplasm] -> AMP [cytosol] + H+ [cytosol] + Octadecenoyl-CoA (n-C18:1CoA) [cytosol] + Diphosphate [cytosol]
   Genes: WP_011991704.1

78. Fatty-acid-CoA thioesterase (octadecenoate) (FACOAE181)
   H2O + Octadecenoyl-CoA (n-C18:1CoA) -> CoA + H+ + Octadecenoate (n-C18:1)  (cytosol)

79. Fatty-acid-CoA ligase (hexanoate transport via vectoral Co-A coupling) (FACOAL60t2pp)
   ATP [cytosol] + CoA [cytosol] + H+ [periplasm] + Hexanoate (n-C6:0) [periplasm] -> AMP [cytosol] + H+ [cytosol] + Hexanoyl-CoA (n-C6:0CoA) [cytosol] + Diphosphate [cytosol]
   Genes: WP_011991704.1

80. Fatty-acid-CoA thioesterase (hexanoate) (FACOAE60)
   H2O + Hexanoyl-CoA (n-C6:0CoA) -> CoA + H+ + Hexanoate (n-C6:0)  (cytosol)

81. Fatty-acid-CoA ligase (octanoate transport via vectoral Co-A coupling) (FACOAL80t2pp)
   ATP [cytosol] + CoA [cytosol] + H+ [periplasm] + Octanoate (n-C8:0) [periplasm] -> AMP [cytosol] + H+ [cytosol] + Octanoyl-CoA (n-C8:0CoA) [cytosol] + Diphosphate [cytosol]
   Genes: WP_011991704.1

82. Fatty-acid-CoA thioesterase (octanoate) (FACOAE80)
   H2O + Octanoyl-CoA (n-C8:0CoA) -> CoA + H+ + Octanoate (n-C8:0)  (cytosol)

83. Glucosamine-1-phosphate N-acetyltransferase (G1PACT), EC 2.3.1.157
   Acetyl-CoA + D-Glucosamine 1-phosphate -> N-Acetyl-D-glucosamine 1-phosphate + CoA + H+  (cytosol)
   Genes: WP_011992207.1

84. UDP-N-acetylglucosamine diphosphorylase (UAGDP), EC 2.7.7.23
   N-Acetyl-D-glucosamine 1-phosphate + H+ + UTP -> Diphosphate + UDP-N-acetyl-D-glucosamine  (cytosol)
   Genes: WP_011992207.1

85. UDP-N-acetylglucosamine 1-carboxyvinyltransferase (UAGCVT), EC 2.5.1.7
   Phosphoenolpyruvate + UDP-N-acetyl-D-glucosamine -> Phosphate + UDP-N-acetyl-3-O-(1-carboxyvinyl)-D-glucosamine  (cytosol)
   Genes: WP_041743474.1

86. UDP-N-acetylenolpyruvoylglucosamine reductase (UAPGR), EC 1.3.1.98
   H+ + NADPH + UDP-N-acetyl-3-O-(1-carboxyvinyl)-D-glucosamine -> NADP+ + UDP-N-acetylmuramate  (cytosol)
   Genes: WP_009650839.1

87. UDP-N-acetylmuramoyl-L-alanine synthetase (UAMAS), EC 6.3.2.8
   L-Alanine + ATP + UDP-N-acetylmuramate -> ADP + H+ + Phosphate + UDP-N-acetylmuramoyl-L-alanine  (cytosol)
   Genes: WP_011991966.1

88. UDP-N-acetylmuramoyl-L-alanyl-D-glutamate synthetase (UAMAGS), EC 6.3.2.9
   ATP + D-Glutamate + UDP-N-acetylmuramoyl-L-alanine -> ADP + H+ + Phosphate + UDP-N-acetylmuramoyl-L-alanyl-D-glutamate  (cytosol)
   Genes: WP_011991861.1

89. UDP-N-acetylmuramoyl-L-alanyl-D-glutamyl-meso-2,6-diaminopimelate synthetase (UAAGDS), EC 6.3.2.13
   Meso-2,6-Diaminoheptanedioate + ATP + UDP-N-acetylmuramoyl-L-alanyl-D-glutamate -> ADP + H+ + Phosphate + UDP-N-acetylmuramoyl-L-alanyl-D-gamma-glutamyl-meso-2,6-diaminopimelate  (cytosol)
   Genes: WP_011992843.1

90. Alpha-D-glucose cytidylyltransferase (G1PCTYT), EC 2.7.7.33
   CTP + D-Glucose 1-phosphate + H+ <-> Diphosphate + CDP-glucose  (cytosol)

91. CDP glucose 4 6 dehydratase (CDPGLC46DH), EC 4.2.1.45
   CDP-glucose -> H2O + CDP-4-dehydro-6-deoxy-D-glucose  (cytosol)

92. CDP 4 dehydro 6 deoxyglucose reductase (CDP4D6DGLCRx)
   H+ + NADH + CDP-4-dehydro-6-deoxy-D-glucose -> H2O + NAD+ + CDP-4-dehydro-3-6-dideoxy-D-glucose  (cytosol)

93. CDP abequose synthase (CDPABEQS)
   H+ + NADH + CDP-4-dehydro-3-6-dideoxy-D-glucose -> NAD+ + CDP-abequose  (cytosol)

94. Glucose-1-phosphate thymidylyltransferase (G1PTT), EC 2.7.7.24
   DTTP + D-Glucose 1-phosphate + H+ -> DTDPglucose + Diphosphate  (cytosol)
   Genes: WP_011992430.1

95. DTDPglucose 4,6-dehydratase (TDPGDH), EC 4.2.1.46
   DTDPglucose -> DTDP-4-dehydro-6-deoxy-D-glucose + H2O  (cytosol)
   Genes: WP_009650907.1 or WP_041743320.1

96. DTDP-4-dehydrorhamnose 3,5-epimerase (TDPDRE), EC 5.1.3.13
   DTDP-4-dehydro-6-deoxy-D-glucose -> DTDP-4-dehydro-6-deoxy-L-mannose  (cytosol)
   Genes: WP_041743322.1

97. DTDP-4-dehydrorhamnose reductase (TDPDRR), EC 1.1.1.133
   DTDP-4-dehydro-6-deoxy-L-mannose + H+ + NADPH -> DTDP-L-rhamnose + NADP+  (cytosol)

98. UTP-glucose-1-phosphate uridylyltransferase (irreversible) (GALUi), EC 2.7.7.9
   D-Glucose 1-phosphate + H+ + UTP -> Diphosphate + UDPglucose  (cytosol)
   Genes: galU

99. UDPglucose 6-dehydrogenase (UDPGD), EC 1.1.1.22
   H2O + 2 NAD+ + UDPglucose -> 3 H+ + 2 NADH + UDP-D-glucuronate  (cytosol)
   Genes: WP_011991896.1

100. Glutamine-fructose-6-phosphate transaminase (GF6PTA), EC 2.6.1.16
   D-Fructose 6-phosphate + L-Glutamine -> D-Glucosamine 6-phosphate + L-Glutamate  (cytosol)
   Genes: WP_011992501.1

101. Phosphoglucosamine mutase (PGAMT), EC 5.4.2.10
   D-Glucosamine 1-phosphate <-> D-Glucosamine 6-phosphate  (cytosol)
   Genes: WP_011991678.1

102. Glutamate racemase (GLUR), EC 5.1.1.3
   D-Glutamate <-> L-Glutamate  (cytosol)
   Genes: WP_009651414.1

103. Mannose-1-phosphate guanylyltransferase (GDP) (MAN1PT2), EC 2.7.7.22
   GDP + H+ + D-Mannose 1-phosphate -> GDP-D-mannose + Phosphate  (cytosol)
   Genes: CCVT_RS05885

104. O-antigen Acetyl-Transferase (OACT)
   Acetyl-CoA + Undecaprenyl diphosphate galactose-rhamnose-mannose-abequose -> CoA + Undecaprenyl diphosphate galactose-rhamnose-mannose-abequose-acetyl  (cytosol)

105. Undecaprenyl-diphosphatase (UDCPDP)
   H2O + Undecaprenyl diphosphate -> H+ + Phosphate + Undecaprenyl phosphate  (cytosol)
   Genes: WP_011992839.1

106. Undecaprenyl phosphate 4-amino-4-deoxy L-arabinose synthase (UPLA4NT)
   Undecaprenyl phosphate + Uridine 5''-diphospho-{beta}-4-deoxy-4-amino-L-arabinose -> Undecaprenyl phosphate-4-amino-4-deoxy-L-arabinose + UDP  (cytosol)

107. Undecaprenyl-diphosphatase (periplasm) (UDCPDPex)
   H2O + Undecaprenyl diphosphate -> H+ + Phosphate + Undecaprenyl phosphate  (extracellular space)
   Genes: WP_011992839.1

Genes: fabZ, WP_041743107.1, WP_011992647.1, WP_041743453.1, WP_011991791.1, WP_011992262.1, WP_009650725.1, WP_011991704.1, WP_011992207.1, WP_011992430.1, galU, WP_011992501.1, WP_009651414.1, CCVT_RS05885, WP_011991862.1, WP_011991678.1, WP_041743322.1, WP_009650907.1, WP_041743320.1, WP_011992843.1, WP_041743474.1, WP_011992322.1, WP_011991861.1, WP_011991966.1, WP_009650839.1, WP_011992839.1, WP_011991896.1, WP_011992264.1